Glyoxylate and dicarboxylate metabolism in Cutibacterium acnes HL036PA1
Subsystem of AGORA2 Cutibacterium acnes HL036PA1, a genome-scale metabolic model of Cutibacterium acnes HL036PA1, version 2.01. It holds 6 reactions and 5 genes.

1. 2-Hydroxy-3-oxoadipate glyoxylate-lyase (carboxylating)
   2-Hydroxy-3-oxoadipate + CO2 <=> 2-Oxoglutarate + glyoxylate + H+  (cytosol)
   Genes: HMPREF9604_RS03310

2. Glyoxylate Oxidase
   glyoxylate + H2O + NAD+ => 2 H+ + NADH + oxalate(2-)  (cytosol)
   Genes: WP_002516030.1

3. Glycerate Kinase, EC 2.7.1.165, 2.7.1.31
   ATP + D-glycerate => D-Glycerate 2-phosphate + ADP + H+  (cytosol)
   Genes: HMPREF9604_RS01730 or WP_002524933.1

4. Ketohexokinase (D-Xylulose), EC 2.7.1.5
   ATP + D-xylulose => ADP + H+ + D-Xylulose 1-phosphate  (cytosol)

5. D-Fructose 1-Phosphate D-Glyceraldehyde-3-Phosphate-Lyase, EC 4.1.2.19
   D-Xylulose 1-phosphate <=> Dihydroxyacetone phosphate + glycolaldehyde  (cytosol)

6. Phosphoglycolate Phosphatase, EC 3.1.3.18
   2-phosphonatoglycolate(3-) + H2O => glycolate + phosphate  (cytosol)
   Genes: HMPREF9604_RS07290

Genes: HMPREF9604_RS03310, WP_002516030.1, HMPREF9604_RS01730, WP_002524933.1, HMPREF9604_RS07290